Organism: Homo sapiens
Category: Metabolite Pathway / Metabolic

## Description
A triglyceride (TG, triacylglycerol, TAG, or triacylglyceride) is an ester derived from glycerol and three fatty acids. Triglycerides are the main constituents of body fat in humans and other animals, as well as vegetable fat. They are also present in the blood to enable the bidirectional transference of adipose fat and blood glucose from the liver, and are a major component of human skin oils. (Wikipedia) De novo biosynthesis of triglycerides is also known as the phosphatidic acid pathway, and it is mainly associated with the liver and adipose tissue. All membrane-localized enzymes are coloured dark green in the image. First, dihydroxyacetone phosphate (or glycerone phosphate) from glycolysis is used by the cytosolic enzyme glycerol-3-phosphate dehydrogenase [NAD(+)] to synthesize sn-glycerol 3-phosphate. Second, the mitochondrial outer membrane enzyme glycerol-3-phosphate acyltransferase esterifies an acyl-group to the sn-1 position of sn-glycerol 3-phosphate to form 1-acyl-sn-glycerol 3-phosphate (lysophosphatidic acid or LPA). The next three steps are localized to the endoplasmic reticulum membrane. The enzyme 1-acyl-sn-glycerol-3-phosphate acyltransferase converts LPA into phosphatidic acid (1,2-diacyl-sn-glycerol 3-phosphate) by esterifying an acyl-group to the sn-2 position of the glycerol backbone. Next, magnesium-dependent phosphatidate phosphatase catalyzes the conversion of phosphatidic acid into diacylglycerol. Last, the enzyme diacylglycerol O-acyltransferase synthesizes triacylglycerol from diacylglycerol and a fatty acyl-CoA.

## Steps
1. NADH + Dihydroxyacetone phosphate + Hydrogen Ion => NAD + Glycerol 3-phosphate; catalyst: Glycerol-3-phosphate dehydrogenase [NAD(+)], cytoplasmic (GPD1)
2. Isoeicosanoyl-CoA + Glycerol 3-phosphate => Coenzyme A + LPA(i-20:0/0:0); catalyst: Glycerol-3-phosphate acyltransferase 1, mitochondrial (GPAM)
3. Anteisopentadecanoyl-CoA + LPA(i-20:0/0:0) => Coenzyme A + PA(i-20:0/a-15:0); catalyst: 1-acyl-sn-glycerol-3-phosphate acyltransferase alpha (AGPAT1)
4. Water + PA(i-20:0/a-15:0) => DG(i-20:0/a-15:0/0:0) + Phosphate; catalyst: Phosphatidate phosphatase LPIN1 (LPIN1)
5. DG(i-20:0/a-15:0/0:0) + Anteisopentacosanoyl-CoA => Coenzyme A + TG(i-20:0/a-15:0/a-25:0); catalyst: Diacylglycerol O-acyltransferase 1 (DGAT1)

## Linked pathways
Glycolysis via Dihydroxyacetone phosphate

## Proteins
Glycerol-3-phosphate acyltransferase 1, mitochondrial (GPAM, Q9HCL2); Glycerol-3-phosphate dehydrogenase [NAD(+)], cytoplasmic (GPD1, P21695); 1-acyl-sn-glycerol-3-phosphate acyltransferase alpha (AGPAT1, Q99943); Diacylglycerol O-acyltransferase 1 (DGAT1, O75907); Phosphatidate phosphatase LPIN1 (LPIN1, Q14693)

## Metabolites
Anteisopentacosanoyl-CoA; Anteisopentadecanoyl-CoA; Coenzyme A; DG(i-20:0/a-15:0/0:0); Dihydroxyacetone phosphate; Glycerol 3-phosphate; Hydrogen Ion; Isoeicosanoyl-CoA; LPA(i-20:0/0:0); NAD; NADH; PA(i-20:0/a-15:0); Phosphate; TG(i-20:0/a-15:0/a-25:0); Water

## References
PMID 18238778, PMID 21873652, PMID 16214399, PMID 8944226, PMID 24549054, PMID 7772607, PMID 14702039, PMID 17974005

Pathway: De Novo Triacylglycerol Biosynthesis TG(i-20:0/a-15:0/a-25:0) (SMP0040260, PW041164)